A KEGG organism pathway
Organism: Carnobacterium divergens (Prokaryotes > Bacteria > Bacilli > Carnobacterium)
Derived from the reference map by orthology, which does not show that the pathway is active here.

## Reaction sequence 1
(1) D-Fructose 6-phosphate => D-Glucosamine 6-phosphate. L-Glutamine + D-Fructose 6-phosphate <=> L-Glutamate + D-Glucosamine 6-phosphate (R00768, EC 2.6.1.16). Catalysed by glutamine---fructose-6-phosphate transaminase (isomerizing): BFC22_03370.
(2) D-Glucosamine 6-phosphate => alpha-D-Glucosamine 1-phosphate. alpha-D-Glucosamine 1-phosphate <=> D-Glucosamine 6-phosphate (R02060, EC 5.4.2.10). Catalysed by phosphoglucosamine mutase: BFC22_03365.
(3) alpha-D-Glucosamine 1-phosphate => N-Acetyl-alpha-D-glucosamine 1-phosphate. Acetyl-CoA + alpha-D-Glucosamine 1-phosphate <=> CoA + N-Acetyl-alpha-D-glucosamine 1-phosphate (R05332, EC 2.3.1.157). Catalysed by bifunctional UDP-N-acetylglucosamine pyrophosphorylase / glucosamine-1-phosphate N-acetyltransferase: BFC22_12640.
(4) N-Acetyl-alpha-D-glucosamine 1-phosphate => UDP-N-acetyl-alpha-D-glucosamine. UTP + N-Acetyl-alpha-D-glucosamine 1-phosphate <=> Diphosphate + UDP-N-acetyl-alpha-D-glucosamine (R00416, EC 2.7.7.23). Catalysed by bifunctional UDP-N-acetylglucosamine pyrophosphorylase / glucosamine-1-phosphate N-acetyltransferase: BFC22_12640.
(5) UDP-N-acetyl-alpha-D-glucosamine => UDP-N-acetyl-3-(1-carboxyvinyl)-D-glucosamine. Phosphoenolpyruvate + UDP-N-acetyl-alpha-D-glucosamine <=> UDP-N-acetyl-3-(1-carboxyvinyl)-D-glucosamine + Orthophosphate (R00660, EC 2.5.1.7). Catalysed by UDP-N-acetylglucosamine 1-carboxyvinyltransferase: BFC22_03175, BFC22_04440.
(6) UDP-N-acetyl-3-(1-carboxyvinyl)-D-glucosamine => UDP-N-acetylmuramate. UDP-N-acetylmuramate + NAD+ <=> UDP-N-acetyl-3-(1-carboxyvinyl)-D-glucosamine + NADH + H+ (R03191, EC 1.3.1.98). Catalysed by UDP-N-acetylmuramate dehydrogenase: BFC22_11945. Alternatively: UDP-N-acetylmuramate + NADP+ <=> UDP-N-acetyl-3-(1-carboxyvinyl)-D-glucosamine + NADPH + H+ (R03192, EC 1.3.1.98). Catalysed by UDP-N-acetylmuramate dehydrogenase: BFC22_11945.

## Reaction sequence 2
(1) D-Glucose 1-phosphate => dTDP-glucose. dTTP + D-Glucose 1-phosphate <=> Diphosphate + dTDP-glucose (R02328, EC 2.7.7.24). Catalysed by glucose-1-phosphate thymidylyltransferase: BFC22_03490.
(2) dTDP-glucose => dTDP-4-oxo-6-deoxy-D-glucose. dTDP-glucose <=> dTDP-4-oxo-6-deoxy-D-glucose + H2O (R06513, EC 4.2.1.46). Catalysed by dTDP-glucose 4,6-dehydratase: BFC22_03500.
(3) dTDP-4-oxo-6-deoxy-D-glucose <=> dTDP-4-dehydro-beta-L-rhamnose (R06514, EC 5.1.3.13). Catalysed by dTDP-4-dehydrorhamnose 3,5-epimerase: BFC22_03495.
(4) dTDP-4-dehydro-beta-L-rhamnose => dTDP-L-rhamnose. dTDP-L-rhamnose + NADP+ <=> dTDP-4-dehydro-beta-L-rhamnose + NADPH + H+ (R02777, EC 1.1.1.133). Catalysed by dTDP-4-dehydrorhamnose reductase: BFC22_03505.

## Reaction sequence 3
(1) alpha-D-Glucose => alpha-D-Glucose 6-phosphate. ATP + alpha-D-Glucose <=> ADP + alpha-D-Glucose 6-phosphate (R01786, EC 2.7.1.2). Catalysed by glucokinase: BFC22_09190.
(2) alpha-D-Glucose 6-phosphate => D-Glucose 1-phosphate. D-Glucose 1-phosphate <=> alpha-D-Glucose 6-phosphate (R00959, EC 5.4.2.2). Catalysed by phosphoglucomutase: BFC22_03780.
(3) D-Glucose 1-phosphate => UDP-glucose. UTP + D-Glucose 1-phosphate <=> Diphosphate + UDP-glucose (R00289, EC 2.7.7.9). Catalysed by UTP--glucose-1-phosphate uridylyltransferase: BFC22_03760, BFC22_09745.

## Reaction sequence 4
(1) UDP-N-acetyl-alpha-D-glucosamine => UDP-2-acetamido-4-dehydro-2,6-dideoxyglucose. UDP-N-acetyl-alpha-D-glucosamine <=> UDP-2-acetamido-4-dehydro-2,6-dideoxyglucose + H2O (R10266, EC 4.2.1.135). Catalysed by UDP-N-acetylglucosamine 4,6-dehydratase: BFC22_04950.
(2) UDP-2-acetamido-4-dehydro-2,6-dideoxyglucose => UDP-2-acetamido-4-amino-2,4,6-trideoxy-D-galactose. UDP-2-acetamido-4-dehydro-2,6-dideoxyglucose + L-Glutamate <=> UDP-2-acetamido-4-amino-2,4,6-trideoxy-D-galactose + 2-Oxoglutarate (R13442, EC 2.6.1.-). Catalysed by UDP-4-amino-4,6-dideoxy-N-acetyl-beta-L-altrosamine / UDP-2-acetamido-4-dehydro-2,6-dideoxyglucose transaminase: BFC22_04955.

## Reaction sequence 5
(1) UDP-N-acetyl-alpha-D-glucosamine <=> UDP-N-acetyl-D-mannosamine (R00420, EC 5.1.3.14). Catalysed by UDP-N-acetylglucosamine 2-epimerase (non-hydrolysing): BFC22_05015.
(2) UDP-N-acetyl-D-mannosamine => UDP-N-acetyl-D-mannosaminouronate. UDP-N-acetyl-D-mannosamine + 2 NAD+ + H2O <=> UDP-N-acetyl-D-mannosaminouronate + 2 NADH + 2 H+ (R03317, EC 1.1.1.336). Catalysed by UDP-N-acetyl-D-mannosaminuronic acid dehydrogenase: BFC22_00220.

## Reaction sequence 6 (genes listed for only part of it)
(1) UDP-N-acetyl-alpha-D-glucosamine => UDP-N-acetyl-2-amino-2-deoxy-D-glucuronate. UDP-N-acetyl-alpha-D-glucosamine + 2 NAD+ + H2O <=> UDP-N-acetyl-2-amino-2-deoxy-D-glucuronate + 2 NADH + 2 H+ (R00421, EC 1.1.1.136). Catalysed by UDP-N-acetyl-D-glucosamine/UDP-N-acetyl-D-galactosamine dehydrogenase: BFC22_05005.
(2) UDP-N-acetyl-2-amino-2-deoxy-D-glucuronate <=> UDP-N-acetyl-D-galactosaminuronic acid. Reaction R08706. No gene is listed for this step.
(3) From the substrate of step 1: UDP-N-acetyl-alpha-D-glucosamine <=> UDP-N-acetyl-D-galactosamine. Reaction R00418. No gene is listed for this step.
(4) UDP-N-acetyl-D-galactosamine => UDP-N-acetyl-D-galactosaminuronic acid. UDP-N-acetyl-D-galactosamine + 2 NAD+ + H2O <=> UDP-N-acetyl-D-galactosaminuronic acid + 2 NADH + 2 H+ (R06894, EC 1.1.1.-). Catalysed by UDP-N-acetyl-D-glucosamine/UDP-N-acetyl-D-galactosamine dehydrogenase: BFC22_05005.

## Further reactions
- D-Fructose 6-phosphate <=> D-Mannose 6-phosphate. D-Mannose 6-phosphate <=> D-Fructose 6-phosphate (R00772, EC 5.3.1.8). Catalysed by mannose-6-phosphate isomerase: BFC22_04290.
- UDP-glucose <=> UDP-alpha-D-galactose (R00291, EC 5.1.3.2). Catalysed by UDP-glucose 4-epimerase: BFC22_03380.
- alpha-D-Glucose 6-phosphate <=> D-Fructose 6-phosphate (R13199, EC 5.3.1.9). Catalysed by glucose-6-phosphate isomerase: pgi (BFC22_10470).
- D-Fructose => D-Fructose 6-phosphate. ATP + D-Fructose <=> ADP + D-Fructose 6-phosphate (R00760, EC 2.7.1.4). Catalysed by fructokinase: BFC22_10490.

The pathway described above: Biosynthesis of nucleotide sugars - Carnobacterium divergens
KEGG pathway cdj01250
Class: Pathway map

## Modules complete in this genome
- UDP-Glc biosynthesis, Glc => UDP-Glc (M00549)
- dTDP-L-Rha biosynthesis, Glc-1P => dTDP-L-Rha (M00793)
- UDP-GlcNAc biosynthesis, prokaryotes, Fru-6P => UDP-GlcNAc (M00909)
- UDP-MurNAc biosynthesis, Fru-6P => UDP-MurNAc (M00995)
- UDP-D-FucNAc4N biosynthesis, UDP-GlcNAc => UDP-D-FucNAc4N (M01037)
- UDP-ManNAcA biosynthesis, UDP-GlcNAc => UDP-ManNAcA (M01014)
